One subsystem of cleanWorkspace (franciscozorrilla/Chalmers-iGEM2018), a genome-scale metabolic model of an organism or community that the file does not name: 26 reactions.

- PI pool + UDP-N-acetylglucosamine -> N-acetyl-D-glucosaminylphosphatidylinositol + UDP in the system. HMR_8379 (EC 2.4.1.198), no gene assigned.
- water + N-acetyl-D-glucosaminylphosphatidylinositol -> 6-(alpha-D-glucosaminyl)-1-phosphatidyl-1D-myo-inositol + acetate in the system. HMR_8380 (EC 3.5.1.89), no gene assigned.
- 6-(alpha-D-glucosaminyl)-1-phosphatidyl-1D-myo-inositol + palmitoyl-CoA -> CoA + glucosaminyl-acylphosphatidylinositol in the system. HMR_8381 (EC 2.3.-.-), no gene assigned.
- dolichyl-phosphate-D-mannose + glucosaminyl-acylphosphatidylinositol -> dolichyl-phosphate + mgacpail heparan sulfate in the system. HMR_8383 (EC 2.4.1.-), no gene assigned.
- dolichyl-phosphate-D-mannose + mgacpail heparan sulfate -> dolichyl-phosphate + m2gacpail heparan sulfate in the system. HMR_8384 (EC 2.4.1.-), no gene assigned.
- dolichyl-phosphate-D-mannose + m2gacpail heparan sulfate -> dolichyl-phosphate + m3gacpail heparan sulfate in the system. HMR_8385 (EC 2.4.1.-), no gene assigned.
- m3gacpail heparan sulfate + PE-LD pool -> 1,2-diacylglycerol-LD-PE pool + em3gacpail heparan sulfate in the system. HMR_8393, no gene assigned.
- em3gacpail heparan sulfate + PE-LD pool -> 1,2-diacylglycerol-LD-PE pool + emem2gacpail heparan sulfate in the system. HMR 8395, no gene assigned.
- emem2gacpail heparan sulfate + PE-LD pool -> 1,2-diacylglycerol-LD-PE pool + gpi heparan sulfate in the system. HMR 8399 (EC 2.7.-.-), no gene assigned.
- glycophosphatidylinositol-(GPI)-anchored-protein-precursor + gpi heparan sulfate -> gpi_prot heparan sulfate + gpi_sig in the system. HMR_8404, no gene assigned.
- gpi_prot heparan sulfate + water -> dgpi_prot heparan sulfate + palmitate in the system. HMR_8405 (EC 3.1.-.-), no gene assigned.
- em3gacpail heparan sulfate + PE-LD pool -> 1,2-diacylglycerol-LD-PE pool + em2emgacpail heparan sulfate in the system. HMR 8397 (EC 2.7.-.-), no gene assigned.
- dolichyl-phosphate-D-mannose + em2emgacpail heparan sulfate -> dolichyl-phosphate + mem2emgacpail heparan sulfate in the system. HMR_8390 (EC 2.4.1.-), no gene assigned.
- glycophosphatidylinositol-(GPI)-anchored-protein-precursor + mem2emgacpail heparan sulfate -> gpi_sig + mem2emgacpail_prot heparan sulfate in the system. HMR_8407, no gene assigned.
- em2emgacpail heparan sulfate + PE-LD pool -> 1,2-diacylglycerol-LD-PE pool + gpi heparan sulfate in the system. HMR_8398, no gene assigned.
- em2emgacpail heparan sulfate + glycophosphatidylinositol-(GPI)-anchored-protein-precursor -> em2emgacpail_prot heparan sulfate + gpi_sig in the system. HMR_8402, no gene assigned.
- em2emgacpail_prot heparan sulfate + water -> dem2emgacpail_prot heparan sulfate + palmitate in the system. HMR_8403 (EC 3.1.-.-), no gene assigned.
- m3gacpail heparan sulfate + PE-LD pool -> 1,2-diacylglycerol-LD-PE pool + m2emgacpail heparan sulfate in the system. HMR_8394 (EC 2.7.-.-), no gene assigned.
- dolichyl-phosphate-D-mannose + m2emgacpail heparan sulfate -> dolichyl-phosphate + m3emgacpail heparan sulfate in the system. HMR_8389 (EC 2.4.1.-), no gene assigned.
- m3emgacpail heparan sulfate + PE-LD pool -> 1,2-diacylglycerol-LD-PE pool + mem2emgacpail heparan sulfate in the system. HMR_8401, no gene assigned.
- m2emgacpail heparan sulfate + PE-LD pool -> 1,2-diacylglycerol-LD-PE pool + em2emgacpail heparan sulfate in the system. HMR_8396, no gene assigned.
- glycophosphatidylinositol-(GPI)-anchored-protein-precursor + m3gacpail heparan sulfate -> gpi_sig + m3gacpail_prot heparan sulfate in the system. HMR_8406, no gene assigned.
- m2gacpail heparan sulfate + PE-LD pool -> 1,2-diacylglycerol-LD-PE pool + memgacpail heparan sulfate in the system. HMR_8392 (EC 2.7.-.-), no gene assigned.
- dolichyl-phosphate-D-mannose + memgacpail heparan sulfate -> dolichyl-phosphate + m2emgacpail heparan sulfate in the system. HMR_8388 (EC 2.4.1.-), no gene assigned.
- mgacpail heparan sulfate + PE-LD pool -> 1,2-diacylglycerol-LD-PE pool + emgacpail heparan sulfate in the system. HMR_8391 (EC 2.7.-.-), no gene assigned.
- dolichyl-phosphate-D-mannose + emgacpail heparan sulfate -> dolichyl-phosphate + memgacpail heparan sulfate in the system. HMR_8387 (EC 2.4.1.-), no gene assigned.

Subsystem: Glycosylphosphatidylinositol (GPI)-anchor biosynthesis